Model Exported from COBRA Toolbox (hongzhonglu/yeast_GEM_multi_omics_analysis): Transport [ce, erm]
Organism: Saccharomyces cerevisiae S288C
60 reactions and 2 genes.

reaction | equation | compartment | EC | gene rule | PMID
r_3869: 1-phosphatidyl-1D-myo-inositol (1-16:0, 2-16:1) transport, ER membrane-cell envelope | 1-phosphatidyl-1D-myo-inositol (1-16:0, 2-16:1) (s_3118) <=> 1-phosphatidyl-1D-myo-inositol (1-16:0, 2-16:1) (s_3323) | cytoplasm | - | - | -
r_3870: 1-phosphatidyl-1D-myo-inositol (1-16:1, 2-16:1) transport, ER membrane-cell envelope | 1-phosphatidyl-1D-myo-inositol (1-16:1, 2-16:1) (s_3119) <=> 1-phosphatidyl-1D-myo-inositol (1-16:1, 2-16:1) (s_3326) | cytoplasm | - | - | -
r_3871: 1-phosphatidyl-1D-myo-inositol (1-18:0, 2-16:1) transport, ER membrane-cell envelope | 1-phosphatidyl-1D-myo-inositol (1-18:0, 2-16:1) (s_3120) <=> 1-phosphatidyl-1D-myo-inositol (1-18:0, 2-16:1) (s_3328) | cytoplasm | - | - | -
r_3872: 1-phosphatidyl-1D-myo-inositol (1-18:1, 2-16:1) transport, ER membrane-cell envelope | 1-phosphatidyl-1D-myo-inositol (1-18:1, 2-16:1) (s_3121) <=> 1-phosphatidyl-1D-myo-inositol (1-18:1, 2-16:1) (s_3330) | cytoplasm | - | - | -
r_3873: 1-phosphatidyl-1D-myo-inositol (1-16:0, 2-18:1) transport, ER membrane-cell envelope | 1-phosphatidyl-1D-myo-inositol (1-16:0, 2-18:1) (s_3122) <=> 1-phosphatidyl-1D-myo-inositol (1-16:0, 2-18:1) (s_3332) | cytoplasm | - | - | -
r_3874: 1-phosphatidyl-1D-myo-inositol (1-16:1, 2-18:1) transport, ER membrane-cell envelope | 1-phosphatidyl-1D-myo-inositol (1-16:1, 2-18:1) (s_3123) <=> 1-phosphatidyl-1D-myo-inositol (1-16:1, 2-18:1) (s_3334) | cytoplasm | - | - | -
r_3875: 1-phosphatidyl-1D-myo-inositol (1-18:0, 2-18:1) transport, ER membrane-cell envelope | 1-phosphatidyl-1D-myo-inositol (1-18:0, 2-18:1) (s_3124) <=> 1-phosphatidyl-1D-myo-inositol (1-18:0, 2-18:1) (s_3336) | cytoplasm | - | - | -
r_3876: 1-phosphatidyl-1D-myo-inositol (1-18:1, 2-18:1) transport, ER membrane-cell envelope | 1-phosphatidyl-1D-myo-inositol (1-18:1, 2-18:1) (s_3125) <=> 1-phosphatidyl-1D-myo-inositol (1-18:1, 2-18:1) (s_3338) | cytoplasm | - | - | -
r_3877: phosphatidylcholine (1-16:0, 2-16:1) transport, ER membrane-cell envelope | phosphatidylcholine (1-16:0, 2-16:1) (s_3207) <=> phosphatidylcholine (1-16:0, 2-16:1) (s_3448) | cytoplasm | - | - | -
r_3878: phosphatidylcholine (1-16:1, 2-16:1) transport, ER membrane-cell envelope | phosphatidylcholine (1-16:1, 2-16:1) (s_3208) <=> phosphatidylcholine (1-16:1, 2-16:1) (s_3452) | cytoplasm | - | - | -
r_3879: phosphatidylcholine (1-18:0, 2-16:1) transport, ER membrane-cell envelope | phosphatidylcholine (1-18:0, 2-16:1) (s_3209) <=> phosphatidylcholine (1-18:0, 2-16:1) (s_3454) | cytoplasm | - | - | -
r_3880: phosphatidylcholine (1-18:1, 2-16:1) transport, ER membrane-cell envelope | phosphatidylcholine (1-18:1, 2-16:1) (s_3210) <=> phosphatidylcholine (1-18:1, 2-16:1) (s_3456) | cytoplasm | - | - | -
r_3881: phosphatidylcholine (1-16:0, 2-18:1) transport, ER membrane-cell envelope | phosphatidylcholine (1-16:0, 2-18:1) (s_3211) <=> phosphatidylcholine (1-16:0, 2-18:1) (s_3458) | cytoplasm | - | - | -
r_3882: phosphatidylcholine (1-16:1, 2-18:1) transport, ER membrane-cell envelope | phosphatidylcholine (1-16:1, 2-18:1) (s_3212) <=> phosphatidylcholine (1-16:1, 2-18:1) (s_3460) | cytoplasm | - | - | -
r_3883: phosphatidylcholine (1-18:0, 2-18:1) transport, ER membrane-cell envelope | phosphatidylcholine (1-18:0, 2-18:1) (s_3213) <=> phosphatidylcholine (1-18:0, 2-18:1) (s_3461) | cytoplasm | - | - | -
r_3884: phosphatidylcholine (1-18:1, 2-18:1) transport, ER membrane-cell envelope | phosphatidylcholine (1-18:1, 2-18:1) (s_3214) <=> phosphatidylcholine (1-18:1, 2-18:1) (s_3462) | cytoplasm | - | - | -
r_3885: phosphatidylethanolamine (1-16:0, 2-16:1) transport, ER membrane-cell envelope | phosphatidylethanolamine (1-16:0, 2-16:1) (s_3181) <=> phosphatidylethanolamine (1-16:0, 2-16:1) (s_3465) | cytoplasm | - | DRS2 [YAL026C] | -
r_3886: phosphatidylethanolamine (1-16:1, 2-16:1) transport, ER membrane-cell envelope | phosphatidylethanolamine (1-16:1, 2-16:1) (s_3185) <=> phosphatidylethanolamine (1-16:1, 2-16:1) (s_3467) | cytoplasm | - | DRS2 [YAL026C] | -
r_3887: phosphatidylethanolamine (1-18:0, 2-16:1) transport, ER membrane-cell envelope | phosphatidylethanolamine (1-18:0, 2-16:1) (s_3187) <=> phosphatidylethanolamine (1-18:0, 2-16:1) (s_3469) | cytoplasm | - | DRS2 [YAL026C] | -
r_3888: phosphatidylethanolamine (1-18:1, 2-16:1) transport, ER membrane-cell envelope | phosphatidylethanolamine (1-18:1, 2-16:1) (s_3189) <=> phosphatidylethanolamine (1-18:1, 2-16:1) (s_3471) | cytoplasm | - | DRS2 [YAL026C] | -
r_3889: phosphatidylethanolamine (1-16:0, 2-18:1) transport, ER membrane-cell envelope | phosphatidylethanolamine (1-16:0, 2-18:1) (s_3191) <=> phosphatidylethanolamine (1-16:0, 2-18:1) (s_3473) | cytoplasm | - | DRS2 [YAL026C] | -
r_3890: phosphatidylethanolamine (1-16:1, 2-18:1) transport, ER membrane-cell envelope | phosphatidylethanolamine (1-16:1, 2-18:1) (s_3193) <=> phosphatidylethanolamine (1-16:1, 2-18:1) (s_3474) | cytoplasm | - | DRS2 [YAL026C] | -
r_3891: phosphatidylethanolamine (1-18:0, 2-18:1) transport, ER membrane-cell envelope | phosphatidylethanolamine (1-18:0, 2-18:1) (s_3195) <=> phosphatidylethanolamine (1-18:0, 2-18:1) (s_3475) | cytoplasm | - | DRS2 [YAL026C] | -
r_3892: phosphatidylethanolamine (1-18:1, 2-18:1) transport, ER membrane-cell envelope | phosphatidylethanolamine (1-18:1, 2-18:1) (s_3197) <=> phosphatidylethanolamine (1-18:1, 2-18:1) (s_3476) | cytoplasm | - | DRS2 [YAL026C] | -
r_3893: phosphatidyl-L-serine (1-16:0, 2-16:1) transport, ER membrane-cell envelope | phosphatidyl-L-serine (1-16:0, 2-16:1) (s_3109) <=> phosphatidyl-L-serine (1-16:0, 2-16:1) (s_3478) | cytoplasm | - | NEO1 [YIL048W] | -
r_3894: phosphatidyl-L-serine (1-16:1, 2-16:1) transport, ER membrane-cell envelope | phosphatidyl-L-serine (1-16:1, 2-16:1) (s_3110) <=> phosphatidyl-L-serine (1-16:1, 2-16:1) (s_3480) | cytoplasm | - | NEO1 [YIL048W] | -
r_3895: phosphatidyl-L-serine (1-18:0, 2-16:1) transport, ER membrane-cell envelope | phosphatidyl-L-serine (1-18:0, 2-16:1) (s_3111) <=> phosphatidyl-L-serine (1-18:0, 2-16:1) (s_3482) | cytoplasm | - | NEO1 [YIL048W] | -
r_3896: phosphatidyl-L-serine (1-18:1, 2-16:1) transport, ER membrane-cell envelope | phosphatidyl-L-serine (1-18:1, 2-16:1) (s_3112) <=> phosphatidyl-L-serine (1-18:1, 2-16:1) (s_3484) | cytoplasm | - | NEO1 [YIL048W] | -
r_3897: phosphatidyl-L-serine (1-16:0, 2-18:1) transport, ER membrane-cell envelope | phosphatidyl-L-serine (1-16:0, 2-18:1) (s_3113) <=> phosphatidyl-L-serine (1-16:0, 2-18:1) (s_3486) | cytoplasm | - | NEO1 [YIL048W] | -
r_3898: phosphatidyl-L-serine (1-16:1, 2-18:1) transport, ER membrane-cell envelope | phosphatidyl-L-serine (1-16:1, 2-18:1) (s_3114) <=> phosphatidyl-L-serine (1-16:1, 2-18:1) (s_3487) | cytoplasm | - | NEO1 [YIL048W] | -
r_3899: phosphatidyl-L-serine (1-18:0, 2-18:1) transport, ER membrane-cell envelope | phosphatidyl-L-serine (1-18:0, 2-18:1) (s_3115) <=> phosphatidyl-L-serine (1-18:0, 2-18:1) (s_3488) | cytoplasm | - | NEO1 [YIL048W] | -
r_3900: phosphatidyl-L-serine (1-18:1, 2-18:1) transport, ER membrane-cell envelope | phosphatidyl-L-serine (1-18:1, 2-18:1) (s_3116) <=> phosphatidyl-L-serine (1-18:1, 2-18:1) (s_3489) | cytoplasm | - | NEO1 [YIL048W] | -
r_3901: lignoceric acid transport, cell envelope-ER membrane | lignoceric acid (s_2864) <=> lignoceric acid (s_2869) | cytoplasm | - | - | -
r_3902: cerotic acid transport, cell envelope-ER membrane | cerotic acid (s_2866) <=> cerotic acid (s_2870) | cytoplasm | - | - | -
r_3903: phosphatidate (1-16:0, 2-16:1) transport, cell envelope-ER membrane | phosphatidate (1-16:0, 2-16:1) (s_3527) <=> phosphatidate (1-16:0, 2-16:1) (s_2954) | cytoplasm | - | - | -
r_3904: phosphatidate (1-16:1, 2-16:1) transport, cell envelope-ER membrane | phosphatidate (1-16:1, 2-16:1) (s_3528) <=> phosphatidate (1-16:1, 2-16:1) (s_2956) | cytoplasm | - | - | -
r_3905: phosphatidate (1-18:0, 2-16:1) transport, cell envelope-ER membrane | phosphatidate (1-18:0, 2-16:1) (s_3529) <=> phosphatidate (1-18:0, 2-16:1) (s_2958) | cytoplasm | - | - | -
r_3906: phosphatidate (1-18:1, 2-16:1) transport, cell envelope-ER membrane | phosphatidate (1-18:1, 2-16:1) (s_3530) <=> phosphatidate (1-18:1, 2-16:1) (s_2960) | cytoplasm | - | - | -
r_3907: phosphatidate (1-16:0, 2-18:1) transport, cell envelope-ER membrane | phosphatidate (1-16:0, 2-18:1) (s_3531) <=> phosphatidate (1-16:0, 2-18:1) (s_2955) | cytoplasm | - | - | -
r_3908: phosphatidate (1-16:1, 2-18:1) transport, cell envelope-ER membrane | phosphatidate (1-16:1, 2-18:1) (s_3532) <=> phosphatidate (1-16:1, 2-18:1) (s_2957) | cytoplasm | - | - | -
r_3909: phosphatidate (1-18:0, 2-18:1) transport, cell envelope-ER membrane | phosphatidate (1-18:0, 2-18:1) (s_3533) <=> phosphatidate (1-18:0, 2-18:1) (s_2959) | cytoplasm | - | - | -
r_3910: phosphatidate (1-18:1, 2-18:1) transport, cell envelope-ER membrane | phosphatidate (1-18:1, 2-18:1) (s_3534) <=> phosphatidate (1-18:1, 2-18:1) (s_2961) | cytoplasm | - | - | -
r_3911: 1-phosphatidyl-1D-myo-inositol 4-phosphate (1-16:0, 2-16:1) transport, cell envelope-ER membrane | 1-phosphatidyl-1D-myo-inositol 4-phosphate (1-16:0, 2-16:1) (s_3325) <=> 1-phosphatidyl-1D-myo-inositol 4-phosphate (1-16:0, 2-16:1) (s_3584) | cytoplasm | - | - | -
r_3912: 1-phosphatidyl-1D-myo-inositol 4-phosphate (1-16:1, 2-16:1) transport, cell envelope-ER membrane | 1-phosphatidyl-1D-myo-inositol 4-phosphate (1-16:1, 2-16:1) (s_3327) <=> 1-phosphatidyl-1D-myo-inositol 4-phosphate (1-16:1, 2-16:1) (s_3585) | cytoplasm | - | - | -
r_3913: 1-phosphatidyl-1D-myo-inositol 4-phosphate (1-18:0, 2-16:1) transport, cell envelope-ER membrane | 1-phosphatidyl-1D-myo-inositol 4-phosphate (1-18:0, 2-16:1) (s_3329) <=> 1-phosphatidyl-1D-myo-inositol 4-phosphate (1-18:0, 2-16:1) (s_3586) | cytoplasm | - | - | -
r_3914: 1-phosphatidyl-1D-myo-inositol 4-phosphate (1-18:1, 2-16:1) transport, cell envelope-ER membrane | 1-phosphatidyl-1D-myo-inositol 4-phosphate (1-18:1, 2-16:1) (s_3331) <=> 1-phosphatidyl-1D-myo-inositol 4-phosphate (1-18:1, 2-16:1) (s_3587) | cytoplasm | - | - | -
r_3915: 1-phosphatidyl-1D-myo-inositol 4-phosphate (1-16:0, 2-18:1) transport, cell envelope-ER membrane | 1-phosphatidyl-1D-myo-inositol 4-phosphate (1-16:0, 2-18:1) (s_3333) <=> 1-phosphatidyl-1D-myo-inositol 4-phosphate (1-16:0, 2-18:1) (s_3588) | cytoplasm | - | - | -
r_3916: 1-phosphatidyl-1D-myo-inositol 4-phosphate (1-16:1, 2-18:1) transport, cell envelope-ER membrane | 1-phosphatidyl-1D-myo-inositol 4-phosphate (1-16:1, 2-18:1) (s_3335) <=> 1-phosphatidyl-1D-myo-inositol 4-phosphate (1-16:1, 2-18:1) (s_3589) | cytoplasm | - | - | -
r_3917: 1-phosphatidyl-1D-myo-inositol 4-phosphate (1-18:0, 2-18:1) transport, cell envelope-ER membrane | 1-phosphatidyl-1D-myo-inositol 4-phosphate (1-18:0, 2-18:1) (s_3337) <=> 1-phosphatidyl-1D-myo-inositol 4-phosphate (1-18:0, 2-18:1) (s_3590) | cytoplasm | - | - | -
r_3918: 1-phosphatidyl-1D-myo-inositol 4-phosphate (1-18:1, 2-18:1) transport, cell envelope-ER membrane | 1-phosphatidyl-1D-myo-inositol 4-phosphate (1-18:1, 2-18:1) (s_3339) <=> 1-phosphatidyl-1D-myo-inositol 4-phosphate (1-18:1, 2-18:1) (s_3591) | cytoplasm | - | - | -
r_3919: 1-phosphatidyl-1D-myo-inositol 4,5-bisphosphate (1-16:0, 2-16:1) transport, cell envelope-ER membrane | 1-phosphatidyl-1D-myo-inositol 4,5-bisphosphate (1-16:0, 2-16:1) (s_3408) <=> 1-phosphatidyl-1D-myo-inositol 4,5-bisphosphate (1-16:0, 2-16:1) (s_3608) | cytoplasm | - | - | -
r_3920: 1-phosphatidyl-1D-myo-inositol 4,5-bisphosphate (1-16:1, 2-16:1) transport, cell envelope-ER membrane | 1-phosphatidyl-1D-myo-inositol 4,5-bisphosphate (1-16:1, 2-16:1) (s_3409) <=> 1-phosphatidyl-1D-myo-inositol 4,5-bisphosphate (1-16:1, 2-16:1) (s_3609) | cytoplasm | - | - | -
r_3921: 1-phosphatidyl-1D-myo-inositol 4,5-bisphosphate (1-18:0, 2-16:1) transport, cell envelope-ER membrane | 1-phosphatidyl-1D-myo-inositol 4,5-bisphosphate (1-18:0, 2-16:1) (s_3410) <=> 1-phosphatidyl-1D-myo-inositol 4,5-bisphosphate (1-18:0, 2-16:1) (s_3610) | cytoplasm | - | - | -
r_3922: 1-phosphatidyl-1D-myo-inositol 4,5-bisphosphate (1-18:1, 2-16:1) transport, cell envelope-ER membrane | 1-phosphatidyl-1D-myo-inositol 4,5-bisphosphate (1-18:1, 2-16:1) (s_3411) <=> 1-phosphatidyl-1D-myo-inositol 4,5-bisphosphate (1-18:1, 2-16:1) (s_3611) | cytoplasm | - | - | -
r_3923: 1-phosphatidyl-1D-myo-inositol 4,5-bisphosphate (1-16:0, 2-18:1) transport, cell envelope-ER membrane | 1-phosphatidyl-1D-myo-inositol 4,5-bisphosphate (1-16:0, 2-18:1) (s_3412) <=> 1-phosphatidyl-1D-myo-inositol 4,5-bisphosphate (1-16:0, 2-18:1) (s_3612) | cytoplasm | - | - | -
r_3924: 1-phosphatidyl-1D-myo-inositol 4,5-bisphosphate (1-16:1, 2-18:1) transport, cell envelope-ER membrane | 1-phosphatidyl-1D-myo-inositol 4,5-bisphosphate (1-16:1, 2-18:1) (s_3413) <=> 1-phosphatidyl-1D-myo-inositol 4,5-bisphosphate (1-16:1, 2-18:1) (s_3613) | cytoplasm | - | - | -
r_3925: 1-phosphatidyl-1D-myo-inositol 4,5-bisphosphate (1-18:0, 2-18:1) transport, cell envelope-ER membrane | 1-phosphatidyl-1D-myo-inositol 4,5-bisphosphate (1-18:0, 2-18:1) (s_3414) <=> 1-phosphatidyl-1D-myo-inositol 4,5-bisphosphate (1-18:0, 2-18:1) (s_3614) | cytoplasm | - | - | -
r_3926: 1-phosphatidyl-1D-myo-inositol 4,5-bisphosphate (1-18:1, 2-18:1) transport, cell envelope-ER membrane | 1-phosphatidyl-1D-myo-inositol 4,5-bisphosphate (1-18:1, 2-18:1) (s_3415) <=> 1-phosphatidyl-1D-myo-inositol 4,5-bisphosphate (1-18:1, 2-18:1) (s_3615) | cytoplasm | - | - | -
r_3927: zymosteryl palmitoleate transport, ER membrane-cell envelope | zymosteryl palmitoleate (s_3446) <=> zymosteryl palmitoleate (s_3669) | cytoplasm | - | - | -
r_3928: zymosteryl oleate transport, ER membrane-cell envelope | zymosteryl oleate (s_3445) <=> zymosteryl oleate (s_3670) | cytoplasm | - | - | -